# Selenocompound metabolism - Helicobacter pylori HUP-B14
KEGG pathway hcn00450
Organism: Helicobacter pylori HUP-B14 (Prokaryotes > Bacteria > Campylobacterota > Helicobacter)
The steps and any description are KEGG's general ones. This genome's genes are matched to them by orthology.
Class: Metabolism > Metabolism of other amino acids

Reactions:
* L-Seryl-tRNA(Sec) + Selenophosphoric acid => L-Selenocysteinyl-tRNA(Sec). L-Seryl-tRNA(Sec) + Selenophosphoric acid <=> L-Selenocysteinyl-tRNA(Sec) + Orthophosphate (R08219, EC 2.9.1.1). Catalysed by L-seryl-tRNA(Ser) seleniumtransferase: HPB14_07290.
* L-Selenocystathionine => Selenohomocysteine. L-Selenocystathionine + H2O <=> Selenohomocysteine + Ammonia + Pyruvate (R04941, EC 4.4.1.13). Catalysed by cysteine-S-conjugate beta-lyase: HPB14_00520.
* L-Selenomethionine => Selenomethionyl-tRNA(Met). ATP + L-Selenomethionine + tRNA(Met) <=> AMP + Diphosphate + Selenomethionyl-tRNA(Met) (R04773, EC 6.1.1.10). Catalysed by methionyl-tRNA synthetase: HPB14_04825.
* Selenite => Hydrogen selenide. Hydrogen selenide + 3 NADP+ + 3 H2O <=> Selenite + 3 NADPH + 5 H+ (R03596, EC 1.8.1.9). Catalysed by thioredoxin reductase (NADPH): HPB14_02535, HPB14_05510.
* Methylselenic acid => Methaneselenol. 2 NADPH + 2 H+ + Methylselenic acid <=> 2 NADP+ + 2 H2O + Methaneselenol (R09372, EC 1.8.1.9). Catalysed by thioredoxin reductase (NADPH): HPB14_02535, HPB14_05510.
